A KEGG organism pathway
Organism: Leptospirillum ferrooxidans (Prokaryotes > Bacteria > Nitrospirota > Leptospirillum) (part 1 of 5)
Derived from the reference map by orthology, which does not show that the pathway is active here.

## Reaction sequence 1
(1) Acetyl-[acyl-carrier protein] + Malonyl-[acyl-carrier protein] <=> Acetoacetyl-[acp]. Acetyl-[acyl-carrier protein] + Malonyl-[acyl-carrier protein] <=> Acetoacetyl-[acp] + CO2 + Acyl-carrier protein (R04355, EC 2.3.1.179). Catalysed by 3-oxoacyl-[acyl-carrier-protein] synthase II: LFE_1934.
(2) Acetoacetyl-[acp] <=> (3R)-3-Hydroxybutanoyl-[acyl-carrier protein]. (3R)-3-Hydroxybutanoyl-[acyl-carrier protein] + NADP+ <=> Acetoacetyl-[acp] + NADPH + H+ (R04533, EC 1.1.1.100). Catalysed by 3-oxoacyl-[acyl-carrier protein] reductase: LFE_1936.
(3) (3R)-3-Hydroxybutanoyl-[acyl-carrier protein] <=> But-2-enoyl-[acyl-carrier protein]. (3R)-3-Hydroxybutanoyl-[acyl-carrier protein] <=> But-2-enoyl-[acyl-carrier protein] + H2O (R04428, EC 4.2.1.59). Catalysed by 3-hydroxyacyl-[acyl-carrier-protein] dehydratase: fabZ (LFE_1451).
(4) But-2-enoyl-[acyl-carrier protein] <=> Butyryl-[acp]. Butyryl-[acp] + NAD+ <=> But-2-enoyl-[acyl-carrier protein] + NADH + H+ (R04429, EC 1.3.1.9). Catalysed by enoyl-[acyl-carrier protein] reductase I: LFE_1558. Alternatively: Butyryl-[acp] + NADP+ <=> But-2-enoyl-[acyl-carrier protein] + NADPH + H+ (R04430, EC 1.3.1.10). Catalysed by enoyl-[acyl-carrier protein] reductase I: LFE_1558.
(5) Butyryl-[acp] + Malonyl-[acyl-carrier protein] <=> 3-Oxohexanoyl-[acp]. Butyryl-[acp] + Malonyl-[acyl-carrier protein] <=> 3-Oxohexanoyl-[acp] + CO2 + Acyl-carrier protein (R04952, EC 2.3.1.179). Catalysed by 3-oxoacyl-[acyl-carrier-protein] synthase II: LFE_1934.
(6) 3-Oxohexanoyl-[acp] <=> (3R)-3-Hydroxyhexanoyl-[acyl-carrier protein]. (3R)-3-Hydroxyhexanoyl-[acyl-carrier protein] + NADP+ <=> 3-Oxohexanoyl-[acp] + NADPH + H+ (R04953, EC 1.1.1.100). Catalysed by 3-oxoacyl-[acyl-carrier protein] reductase: LFE_1936.
(7) (3R)-3-Hydroxyhexanoyl-[acyl-carrier protein] <=> trans-Hex-2-enoyl-[acp]. (3R)-3-Hydroxyhexanoyl-[acyl-carrier protein] <=> trans-Hex-2-enoyl-[acp] + H2O (R04954, EC 4.2.1.59). Catalysed by 3-hydroxyacyl-[acyl-carrier-protein] dehydratase: fabZ.
(8) trans-Hex-2-enoyl-[acp] <=> Hexanoyl-[acp]. Hexanoyl-[acp] + NAD+ <=> trans-Hex-2-enoyl-[acp] + NADH + H+ (R04955, EC 1.3.1.9). Catalysed by enoyl-[acyl-carrier protein] reductase I: LFE_1558. Alternatively: Hexanoyl-[acp] + NADP+ <=> trans-Hex-2-enoyl-[acp] + NADPH + H+ (R04956, EC 1.3.1.10). Catalysed by enoyl-[acyl-carrier protein] reductase I: LFE_1558.
(9) Hexanoyl-[acp] + Malonyl-[acyl-carrier protein] <=> 3-Oxooctanoyl-[acp]. Hexanoyl-[acp] + Malonyl-[acyl-carrier protein] <=> 3-Oxooctanoyl-[acp] + CO2 + Acyl-carrier protein (R04957, EC 2.3.1.179). Catalysed by 3-oxoacyl-[acyl-carrier-protein] synthase II: LFE_1934.
(10) 3-Oxooctanoyl-[acp] <=> (3R)-3-Hydroxyoctanoyl-[acyl-carrier protein]. (3R)-3-Hydroxyoctanoyl-[acyl-carrier protein] + NADP+ <=> 3-Oxooctanoyl-[acp] + NADPH + H+ (R04536, EC 1.1.1.100). Catalysed by 3-oxoacyl-[acyl-carrier protein] reductase: LFE_1936.
(11) (3R)-3-Hydroxyoctanoyl-[acyl-carrier protein] <=> trans-Oct-2-enoyl-[acp]. (3R)-3-Hydroxyoctanoyl-[acyl-carrier protein] <=> trans-Oct-2-enoyl-[acp] + H2O (R04537, EC 4.2.1.59). Catalysed by 3-hydroxyacyl-[acyl-carrier-protein] dehydratase: fabZ.
(12) trans-Oct-2-enoyl-[acp] <=> Octanoyl-[acp]. Octanoyl-[acp] + NAD+ <=> trans-Oct-2-enoyl-[acp] + NADH + H+ (R04958, EC 1.3.1.9). Catalysed by enoyl-[acyl-carrier protein] reductase I: LFE_1558. Alternatively: Octanoyl-[acp] + NADP+ <=> trans-Oct-2-enoyl-[acp] + NADPH + H+ (R04959, EC 1.3.1.10). Catalysed by enoyl-[acyl-carrier protein] reductase I: LFE_1558.
(13) Octanoyl-[acp] + Malonyl-[acyl-carrier protein] <=> 3-Oxodecanoyl-[acp]. Octanoyl-[acp] + Malonyl-[acyl-carrier protein] <=> 3-Oxodecanoyl-[acp] + CO2 + Acyl-carrier protein (R04960, EC 2.3.1.179). Catalysed by 3-oxoacyl-[acyl-carrier-protein] synthase II: LFE_1934.
(14) 3-Oxodecanoyl-[acp] <=> (3R)-3-Hydroxydecanoyl-[acyl-carrier protein]. (3R)-3-Hydroxydecanoyl-[acyl-carrier protein] + NADP+ <=> 3-Oxodecanoyl-[acp] + NADPH (R04534, EC 1.1.1.100). Catalysed by 3-oxoacyl-[acyl-carrier protein] reductase: LFE_1936.
(15) (3R)-3-Hydroxydecanoyl-[acyl-carrier protein] <=> trans-Dec-2-enoyl-[acp]. (3R)-3-Hydroxydecanoyl-[acyl-carrier protein] <=> trans-Dec-2-enoyl-[acp] + H2O (R04535, EC 4.2.1.59). Catalysed by 3-hydroxyacyl-[acyl-carrier-protein] dehydratase: fabZ.
(16) trans-Dec-2-enoyl-[acp] <=> Decanoyl-[acp]. Decanoyl-[acp] + NAD+ <=> trans-Dec-2-enoyl-[acp] + NADH + H+ (R04961, EC 1.3.1.9). Catalysed by enoyl-[acyl-carrier protein] reductase I: LFE_1558. Alternatively: Decanoyl-[acp] + NADP+ <=> trans-Dec-2-enoyl-[acp] + NADPH + H+ (R04962, EC 1.3.1.10). Catalysed by enoyl-[acyl-carrier protein] reductase I: LFE_1558.
(17) Decanoyl-[acp] + Malonyl-[acyl-carrier protein] <=> 3-Oxododecanoyl-[acp]. Decanoyl-[acp] + Malonyl-[acyl-carrier protein] <=> 3-Oxododecanoyl-[acp] + CO2 + Acyl-carrier protein (R04963, EC 2.3.1.179). Catalysed by 3-oxoacyl-[acyl-carrier-protein] synthase II: LFE_1934.
(18) 3-Oxododecanoyl-[acp] <=> (3R)-3-Hydroxydodecanoyl-[acyl-carrier protein]. (3R)-3-Hydroxydodecanoyl-[acyl-carrier protein] + NADP+ <=> 3-Oxododecanoyl-[acp] + NADPH + H+ (R04964, EC 1.1.1.100). Catalysed by 3-oxoacyl-[acyl-carrier protein] reductase: LFE_1936.
(19) (3R)-3-Hydroxydodecanoyl-[acyl-carrier protein] <=> trans-Dodec-2-enoyl-[acp]. (3R)-3-Hydroxydodecanoyl-[acyl-carrier protein] <=> trans-Dodec-2-enoyl-[acp] + H2O (R04965, EC 4.2.1.59). Catalysed by 3-hydroxyacyl-[acyl-carrier-protein] dehydratase: fabZ.
(20) trans-Dodec-2-enoyl-[acp] <=> Dodecanoyl-[acyl-carrier protein]. Dodecanoyl-[acyl-carrier protein] + NAD+ <=> trans-Dodec-2-enoyl-[acp] + NADH + H+ (R04724, EC 1.3.1.9). Catalysed by enoyl-[acyl-carrier protein] reductase I: LFE_1558. Alternatively: Dodecanoyl-[acyl-carrier protein] + NADP+ <=> trans-Dodec-2-enoyl-[acp] + NADPH + H+ (R04725, EC 1.3.1.10). Catalysed by enoyl-[acyl-carrier protein] reductase I: LFE_1558.
(21) Dodecanoyl-[acyl-carrier protein] + Malonyl-[acyl-carrier protein] <=> 3-Oxotetradecanoyl-[acp]. Dodecanoyl-[acyl-carrier protein] + Malonyl-[acyl-carrier protein] <=> 3-Oxotetradecanoyl-[acp] + CO2 + Acyl-carrier protein (R04726, EC 2.3.1.179). Catalysed by 3-oxoacyl-[acyl-carrier-protein] synthase II: LFE_1934.
(22) 3-Oxotetradecanoyl-[acp] <=> (3R)-3-Hydroxytetradecanoyl-[acyl-carrier protein]. (3R)-3-Hydroxytetradecanoyl-[acyl-carrier protein] + NADP+ <=> 3-Oxotetradecanoyl-[acp] + NADPH + H+ (R04566, EC 1.1.1.100). Catalysed by 3-oxoacyl-[acyl-carrier protein] reductase: LFE_1936.
(23) (3R)-3-Hydroxytetradecanoyl-[acyl-carrier protein] <=> trans-Tetradec-2-enoyl-[acp]. (3R)-3-Hydroxytetradecanoyl-[acyl-carrier protein] <=> trans-Tetradec-2-enoyl-[acp] + H2O (R04568, EC 4.2.1.59). Catalysed by 3-hydroxyacyl-[acyl-carrier-protein] dehydratase: fabZ.
(24) trans-Tetradec-2-enoyl-[acp] <=> Tetradecanoyl-[acp]. Tetradecanoyl-[acp] + NAD+ <=> trans-Tetradec-2-enoyl-[acp] + NADH + H+ (R04966, EC 1.3.1.9). Catalysed by enoyl-[acyl-carrier protein] reductase I: LFE_1558. Alternatively: Tetradecanoyl-[acp] + NADP+ <=> trans-Tetradec-2-enoyl-[acp] + NADPH + H+ (R04967, EC 1.3.1.10). Catalysed by enoyl-[acyl-carrier protein] reductase I: LFE_1558.
(25) Tetradecanoyl-[acp] + Malonyl-[acyl-carrier protein] <=> 3-Oxohexadecanoyl-[acp]. Tetradecanoyl-[acp] + Malonyl-[acyl-carrier protein] <=> 3-Oxohexadecanoyl-[acp] + CO2 + Acyl-carrier protein (R04968, EC 2.3.1.179). Catalysed by 3-oxoacyl-[acyl-carrier-protein] synthase II: LFE_1934.
(26) 3-Oxohexadecanoyl-[acp] <=> (3R)-3-Hydroxypalmitoyl-[acyl-carrier protein]. (3R)-3-Hydroxypalmitoyl-[acyl-carrier protein] + NADP+ <=> 3-Oxohexadecanoyl-[acp] + NADPH + H+ (R04543, EC 1.1.1.100). Catalysed by 3-oxoacyl-[acyl-carrier protein] reductase: LFE_1936.
(27) (3R)-3-Hydroxypalmitoyl-[acyl-carrier protein] <=> trans-Hexadec-2-enoyl-[acp]. (3R)-3-Hydroxypalmitoyl-[acyl-carrier protein] <=> trans-Hexadec-2-enoyl-[acp] + H2O (R04544, EC 4.2.1.59). Catalysed by 3-hydroxyacyl-[acyl-carrier-protein] dehydratase: fabZ.
(28) trans-Hexadec-2-enoyl-[acp] <=> Hexadecanoyl-[acp]. Hexadecanoyl-[acp] + NAD+ <=> trans-Hexadec-2-enoyl-[acp] + NADH + H+ (R04969, EC 1.3.1.9). Catalysed by enoyl-[acyl-carrier protein] reductase I: LFE_1558. Alternatively: Hexadecanoyl-[acp] + NADP+ <=> trans-Hexadec-2-enoyl-[acp] + NADPH + H+ (R04970, EC 1.3.1.10). Catalysed by enoyl-[acyl-carrier protein] reductase I: LFE_1558.

## Reaction sequence 2
(1) beta-D-Glucose 6-phosphate <=> D-Glucono-1,5-lactone 6-phosphate. beta-D-Glucose 6-phosphate + NADP+ <=> D-Glucono-1,5-lactone 6-phosphate + NADPH + H+ (R02736, EC 1.1.1.363, 1.1.1.49). Catalysed by glucose-6-phosphate 1-dehydrogenase: LFE_0837, LFE_1814. Alternatively: beta-D-Glucose 6-phosphate + NAD+ <=> D-Glucono-1,5-lactone 6-phosphate + NADH + H+ (R10907, EC 1.1.1.363). Catalysed by glucose-6-phosphate 1-dehydrogenase: LFE_0837, LFE_1814.
(2) D-Glucono-1,5-lactone 6-phosphate <=> 6-Phospho-D-gluconate. D-Glucono-1,5-lactone 6-phosphate + H2O <=> 6-Phospho-D-gluconate (R02035, EC 3.1.1.31). Catalysed by 6-phosphogluconolactonase: LFE_0835.
(3) 6-Phospho-D-gluconate <=> D-Ribulose 5-phosphate. 6-Phospho-D-gluconate + NADP+ <=> D-Ribulose 5-phosphate + CO2 + NADPH + H+ (R01528, EC 1.1.1.44). Catalysed by 6-phosphogluconate dehydrogenase: LFE_1815. Alternatively: 6-Phospho-D-gluconate + NAD+ <=> D-Ribulose 5-phosphate + CO2 + NADH + H+ (R10221, EC 1.1.1.343). Catalysed by 6-phosphogluconate dehydrogenase: LFE_1815.
(4) D-Ribulose 5-phosphate <=> D-Xylulose 5-phosphate (R01529, EC 5.1.3.1). Catalysed by ribulose-phosphate 3-epimerase: LFE_2169.
(5) From the product of step 3: D-Ribulose 5-phosphate <=> D-Ribose 5-phosphate. D-Ribose 5-phosphate <=> D-Ribulose 5-phosphate (R01056, EC 5.3.1.6). Catalysed by ribose 5-phosphate isomerase B: LFE_2134.
(6) D-Ribose 5-phosphate + D-Xylulose 5-phosphate <=> Sedoheptulose 7-phosphate + D-Glyceraldehyde 3-phosphate. Sedoheptulose 7-phosphate + D-Glyceraldehyde 3-phosphate <=> D-Ribose 5-phosphate + D-Xylulose 5-phosphate (R01641, EC 2.2.1.1). Catalysed by transketolase: LFE_0836.
(7) Sedoheptulose 7-phosphate + D-Glyceraldehyde 3-phosphate <=> D-Erythrose 4-phosphate + D-Fructose 6-phosphate (R08575, EC 2.2.1.2). Catalysed by transaldolase: LFE_1771.
(8) D-Erythrose 4-phosphate + D-Xylulose 5-phosphate <=> D-Fructose 6-phosphate + D-Glyceraldehyde 3-phosphate. D-Fructose 6-phosphate + D-Glyceraldehyde 3-phosphate <=> D-Erythrose 4-phosphate + D-Xylulose 5-phosphate (R01067, EC 2.2.1.1). Catalysed by transketolase: LFE_0836.
(9) D-Fructose 6-phosphate <=> alpha-D-Glucose 6-phosphate. alpha-D-Glucose 6-phosphate <=> D-Fructose 6-phosphate (R13199, EC 5.3.1.9). Catalysed by glucose-6-phosphate isomerase: LFE_0175.
(10) alpha-D-Glucose 6-phosphate <=> beta-D-Glucose 6-phosphate (R02739, EC 5.3.1.9). Catalysed by glucose-6-phosphate isomerase: LFE_0175.

## Reaction sequence 3
(1) Pyruvate <=> (S)-2-Acetolactate. (S)-2-Acetolactate + CO2 <=> 2 Pyruvate (R00226, EC 2.2.1.6). Catalysed by acetolactate synthase I/II/III large subunit: LFE_2481; acetolactate synthase I/III small subunit: LFE_2480.
(2) (S)-2-Acetolactate <=> 3-Hydroxy-3-methyl-2-oxobutanoic acid (R05071, EC 1.1.1.86). Catalysed by ketol-acid reductoisomerase: LFE_2479.
(3) 3-Hydroxy-3-methyl-2-oxobutanoic acid => (R)-2,3-Dihydroxy-3-methylbutanoate. (R)-2,3-Dihydroxy-3-methylbutanoate + NADP+ <=> 3-Hydroxy-3-methyl-2-oxobutanoic acid + NADPH + H+ (R04440, EC 1.1.1.86). Catalysed by ketol-acid reductoisomerase: LFE_2479.
* Alternative to steps 2-3: (S)-2-Acetolactate => (R)-2,3-Dihydroxy-3-methylbutanoate. (R)-2,3-Dihydroxy-3-methylbutanoate + NADP+ <=> (S)-2-Acetolactate + NADPH + H+ (R04439, EC 1.1.1.86). Catalysed by ketol-acid reductoisomerase: LFE_2479.
(4) (R)-2,3-Dihydroxy-3-methylbutanoate <=> 3-Methyl-2-oxobutanoic acid. (R)-2,3-Dihydroxy-3-methylbutanoate <=> 3-Methyl-2-oxobutanoic acid + H2O (R04441, EC 4.2.1.9). Catalysed by dihydroxy-acid dehydratase: LFE_1821, LFE_1831.
(5) 3-Methyl-2-oxobutanoic acid <=> L-Valine. L-Valine + 2-Oxoglutarate <=> 3-Methyl-2-oxobutanoic acid + L-Glutamate (R01214, EC 2.6.1.42). Catalysed by branched-chain amino acid aminotransferase: LFE_0188.
(6) New starting compound: 2-Oxobutanoate <=> (S)-2-Aceto-2-hydroxybutanoate. Pyruvate + 2-Oxobutanoate <=> (S)-2-Aceto-2-hydroxybutanoate + CO2 (R08648, EC 2.2.1.6). Catalysed by acetolactate synthase I/II/III large subunit: LFE_2481; acetolactate synthase I/III small subunit: LFE_2480.
(7) (S)-2-Aceto-2-hydroxybutanoate <=> (R)-3-Hydroxy-3-methyl-2-oxopentanoate (R05069, EC 1.1.1.86). Catalysed by ketol-acid reductoisomerase: LFE_2479.
(8) (R)-3-Hydroxy-3-methyl-2-oxopentanoate => (R)-2,3-Dihydroxy-3-methylpentanoate. (R)-2,3-Dihydroxy-3-methylpentanoate + NADP+ <=> (R)-3-Hydroxy-3-methyl-2-oxopentanoate + NADPH + H+ (R05068, EC 1.1.1.86). Catalysed by ketol-acid reductoisomerase: LFE_2479.
(9) (R)-2,3-Dihydroxy-3-methylpentanoate <=> (S)-3-Methyl-2-oxopentanoic acid. (R)-2,3-Dihydroxy-3-methylpentanoate <=> (S)-3-Methyl-2-oxopentanoic acid + H2O (R05070, EC 4.2.1.9). Catalysed by dihydroxy-acid dehydratase: LFE_1821, LFE_1831.
(10) (S)-3-Methyl-2-oxopentanoic acid <=> L-Isoleucine. L-Isoleucine + 2-Oxoglutarate <=> (S)-3-Methyl-2-oxopentanoic acid + L-Glutamate (R02199, EC 2.6.1.42). Catalysed by branched-chain amino acid aminotransferase: LFE_0188.

## Reaction sequence 4
(1) 5-Phospho-alpha-D-ribose 1-diphosphate + L-Glutamine <=> 5-Phosphoribosylamine. 5-Phosphoribosylamine + Diphosphate + L-Glutamate <=> L-Glutamine + 5-Phospho-alpha-D-ribose 1-diphosphate + H2O (R01072, EC 2.4.2.14). Catalysed by amidophosphoribosyltransferase: LFE_0921.
(2) 5-Phosphoribosylamine <=> 5'-Phosphoribosylglycinamide. ATP + 5-Phosphoribosylamine + Glycine <=> ADP + Orthophosphate + 5'-Phosphoribosylglycinamide (R04144, EC 6.3.4.13). Catalysed by phosphoribosylamine---glycine ligase: LFE_1407.
(3) 5'-Phosphoribosylglycinamide <=> 5'-Phosphoribosyl-N-formylglycinamide. 10-Formyltetrahydrofolate + 5'-Phosphoribosylglycinamide <=> Tetrahydrofolate + 5'-Phosphoribosyl-N-formylglycinamide (R04325, EC 2.1.2.2). Catalysed by phosphoribosylglycinamide formyltransferase 1: LFE_1928.
(4) 5'-Phosphoribosyl-N-formylglycinamide <=> 2-(Formamido)-N1-(5'-phosphoribosyl)acetamidine. ATP + 5'-Phosphoribosyl-N-formylglycinamide + L-Glutamine + H2O <=> ADP + Orthophosphate + 2-(Formamido)-N1-(5'-phosphoribosyl)acetamidine + L-Glutamate (R04463, EC 6.3.5.3). Catalysed by phosphoribosylformylglycinamidine synthase subunit PurS: purS (LFE_1144); phosphoribosylformylglycinamidine synthase subunit PurQ / glutaminase: LFE_0923; phosphoribosylformylglycinamidine synthase subunit PurL: LFE_0922.
(5) 2-(Formamido)-N1-(5'-phosphoribosyl)acetamidine <=> Aminoimidazole ribotide. ATP + 2-(Formamido)-N1-(5'-phosphoribosyl)acetamidine <=> ADP + Orthophosphate + Aminoimidazole ribotide (R04208, EC 6.3.3.1). Catalysed by phosphoribosylformylglycinamidine cyclo-ligase: LFE_1929.
(6) Aminoimidazole ribotide <=> 5-Carboxyamino-1-(5-phospho-D-ribosyl)imidazole. ATP + Aminoimidazole ribotide + HCO3- <=> ADP + Orthophosphate + 5-Carboxyamino-1-(5-phospho-D-ribosyl)imidazole (R07404, EC 6.3.4.18). Catalysed by 5-(carboxyamino)imidazole ribonucleotide synthase: LFE_1108.
(7) 5-Carboxyamino-1-(5-phospho-D-ribosyl)imidazole <=> 1-(5-Phospho-D-ribosyl)-5-amino-4-imidazolecarboxylate (R07405, EC 5.4.99.18). Catalysed by 5-(carboxyamino)imidazole ribonucleotide mutase: LFE_1107.
(8) 1-(5-Phospho-D-ribosyl)-5-amino-4-imidazolecarboxylate <=> 1-(5'-Phosphoribosyl)-5-amino-4-(N-succinocarboxamide)-imidazole. ATP + 1-(5-Phospho-D-ribosyl)-5-amino-4-imidazolecarboxylate + L-Aspartate <=> ADP + Orthophosphate + 1-(5'-Phosphoribosyl)-5-amino-4-(N-succinocarboxamide)-imidazole (R04591, EC 6.3.2.6). Catalysed by phosphoribosylaminoimidazole-succinocarboxamide synthase: LFE_1143.
(9) 1-(5'-Phosphoribosyl)-5-amino-4-(N-succinocarboxamide)-imidazole <=> 1-(5'-Phosphoribosyl)-5-amino-4-imidazolecarboxamide. 1-(5'-Phosphoribosyl)-5-amino-4-(N-succinocarboxamide)-imidazole <=> Fumarate + 1-(5'-Phosphoribosyl)-5-amino-4-imidazolecarboxamide (R04559, EC 4.3.2.2). Catalysed by adenylosuccinate lyase: LFE_1142.
(10) 1-(5'-Phosphoribosyl)-5-amino-4-imidazolecarboxamide <=> 1-(5'-Phosphoribosyl)-5-formamido-4-imidazolecarboxamide. 10-Formyltetrahydrofolate + 1-(5'-Phosphoribosyl)-5-amino-4-imidazolecarboxamide <=> Tetrahydrofolate + 1-(5'-Phosphoribosyl)-5-formamido-4-imidazolecarboxamide (R04560, EC 2.1.2.3). Catalysed by phosphoribosylaminoimidazolecarboxamide formyltransferase / IMP cyclohydrolase: LFE_1408.
(11) 1-(5'-Phosphoribosyl)-5-formamido-4-imidazolecarboxamide <=> IMP. IMP + H2O <=> 1-(5'-Phosphoribosyl)-5-formamido-4-imidazolecarboxamide (R01127, EC 3.5.4.10). Catalysed by phosphoribosylaminoimidazolecarboxamide formyltransferase / IMP cyclohydrolase: LFE_1408.

## Reaction sequence 5
(1) L-Glutamate <=> L-Glutamyl-tRNA(Glu). tRNA(Glu) + L-Glutamate + ATP <=> L-Glutamyl-tRNA(Glu) + Diphosphate + AMP (R05578, EC 6.1.1.17). Catalysed by glutamyl-tRNA synthetase: LFE_2322.
(2) L-Glutamyl-tRNA(Glu) <=> (S)-4-Amino-5-oxopentanoate. L-Glutamyl-tRNA(Glu) + NADPH + H+ <=> (S)-4-Amino-5-oxopentanoate + tRNA(Glu) + NADP+ (R04109, EC 1.2.1.70). Catalysed by glutamyl-tRNA reductase: LFE_0650.
(3) (S)-4-Amino-5-oxopentanoate <=> 5-Aminolevulinate. 5-Aminolevulinate <=> (S)-4-Amino-5-oxopentanoate (R02272, EC 5.4.3.8). Catalysed by glutamate-1-semialdehyde 2,1-aminomutase: LFE_2342.
(4) 5-Aminolevulinate <=> Porphobilinogen. 2 5-Aminolevulinate <=> Porphobilinogen + 2 H2O (R00036, EC 4.2.1.24). Catalysed by porphobilinogen synthase: LFE_0646.
(5) Porphobilinogen <=> Hydroxymethylbilane. 4 Porphobilinogen + H2O <=> Hydroxymethylbilane + 4 Ammonia (R00084, EC 2.5.1.61). Catalysed by hydroxymethylbilane synthase: LFE_0649.
(6) Hydroxymethylbilane <=> Uroporphyrinogen III. Hydroxymethylbilane <=> Uroporphyrinogen III + H2O (R03165, EC 4.2.1.75). Catalysed by uroporphyrinogen III methyltransferase / synthase: LFE_0647.
(7) Uroporphyrinogen III <=> Coproporphyrinogen III. Uroporphyrinogen III <=> Coproporphyrinogen III + 4 CO2 (R03197, EC 4.1.1.37). Catalysed by uroporphyrinogen decarboxylase: LFE_1749.
(8) Coproporphyrinogen III <=> Protoporphyrinogen IX. Coproporphyrinogen III + 2 S-Adenosyl-L-methionine <=> Protoporphyrinogen IX + 2 CO2 + 2 L-Methionine + 2 5'-Deoxyadenosine (R06895, EC 1.3.98.3). Catalysed by oxygen-independent coproporphyrinogen III oxidase: LFE_1748.
(9) Protoporphyrinogen IX <=> Protoporphyrin. Protoporphyrinogen IX + 3 Oxygen <=> Protoporphyrin + 3 Hydrogen peroxide (R03222, EC 1.3.3.4). Catalysed by protoporphyrinogen/coproporphyrinogen III oxidase: LFE_0830.
(10) Protoporphyrin <=> Heme. Protoporphyrin + Fe2+ <=> Heme + 2 H+ (R00310, EC 4.98.1.1). Catalysed by protoporphyrin/coproporphyrin ferrochelatase: LFE_1375.

## Reaction sequence 6
(1) Cob(II)yrinate a,c diamide <=> Adenosyl cobyrinate a,c diamide. 2 ATP + 2 Cob(II)yrinate a,c diamide + [Reduced NADPH---hemoprotein reductase] <=> 2 Triphosphate + 2 Adenosyl cobyrinate a,c diamide + [Oxidized NADPH---hemoprotein reductase] (R12184, EC 2.5.1.17). Catalysed by cob(I)alamin adenosyltransferase: LFE_2449.
(2) Adenosyl cobyrinate a,c diamide <=> Adenosyl cobyrinate hexaamide. Adenosyl cobyrinate a,c diamide + 4 L-Glutamine + 4 ATP + 4 H2O <=> Adenosyl cobyrinate hexaamide + 4 L-Glutamate + 4 Orthophosphate + 4 ADP (R05225, EC 6.3.5.10). Catalysed by adenosylcobyric acid synthase: cobQ (LFE_0985).
(3) Adenosyl cobyrinate hexaamide <=> Adenosyl cobinamide. ATP + Adenosyl cobyrinate hexaamide + (R)-1-Aminopropan-2-ol <=> ADP + Orthophosphate + Adenosyl cobinamide (R07302, EC 6.3.1.10). Catalysed by adenosylcobinamide-phosphate synthase: cbiB (LFE_0986).
(4) Adenosyl cobinamide <=> Adenosyl cobinamide phosphate. Adenosyl cobinamide + ATP <=> Adenosyl cobinamide phosphate + ADP (R05221, EC 2.7.1.156). Catalysed by adenosylcobinamide kinase / adenosylcobinamide-phosphate guanylyltransferase: LFE_1465. Alternatively: Adenosyl cobinamide + GTP <=> Adenosyl cobinamide phosphate + GDP (R06558, EC 2.7.1.156). Catalysed by adenosylcobinamide kinase / adenosylcobinamide-phosphate guanylyltransferase: LFE_1465.
* Alternative to steps 3-4: Adenosyl cobyrinate hexaamide <=> Adenosyl cobinamide phosphate. Adenosyl cobyrinate hexaamide + D-1-Aminopropan-2-ol O-phosphate + ATP <=> Adenosyl cobinamide phosphate + ADP + Orthophosphate (R06529, EC 6.3.1.10). Catalysed by adenosylcobinamide-phosphate synthase: cbiB.
(5) Adenosyl cobinamide phosphate <=> Adenosine-GDP-cobinamide. Adenosyl cobinamide phosphate + GTP <=> Adenosine-GDP-cobinamide + Diphosphate (R05222, EC 2.7.7.62). Catalysed by adenosylcobinamide kinase / adenosylcobinamide-phosphate guanylyltransferase: LFE_1465.
(6) New starting compound: Dimethylbenzimidazole <=> N1-(5-Phospho-alpha-D-ribosyl)-5,6-dimethylbenzimidazole. Nicotinate D-ribonucleotide + Dimethylbenzimidazole <=> Nicotinate + N1-(5-Phospho-alpha-D-ribosyl)-5,6-dimethylbenzimidazole + H+ (R04148, EC 2.4.2.21). Catalysed by nicotinate-nucleotide--dimethylbenzimidazole phosphoribosyltransferase: LFE_1464.
(7) N1-(5-Phospho-alpha-D-ribosyl)-5,6-dimethylbenzimidazole <=> alpha-Ribazole. N1-(5-Phospho-alpha-D-ribosyl)-5,6-dimethylbenzimidazole + H2O <=> alpha-Ribazole + Orthophosphate (R04594, EC 3.1.3.73). Catalysed by alpha-ribazole phosphatase: LFE_1458.
(8) Adenosine-GDP-cobinamide + alpha-Ribazole <=> Cobamide coenzyme. Cobamide coenzyme + GMP <=> Adenosine-GDP-cobinamide + alpha-Ribazole (R05223, EC 2.7.8.26). Catalysed by adenosylcobinamide-GDP ribazoletransferase: cobS (LFE_1463).

## Reaction sequence 7
(1) L-Aspartate <=> 4-Phospho-L-aspartate. ATP + L-Aspartate <=> ADP + 4-Phospho-L-aspartate (R00480, EC 2.7.2.4). Catalysed by aspartate kinase: LFE_1125.
(2) 4-Phospho-L-aspartate <=> L-Aspartate 4-semialdehyde. L-Aspartate 4-semialdehyde + Orthophosphate + NADP+ <=> 4-Phospho-L-aspartate + NADPH + H+ (R02291, EC 1.2.1.11). Catalysed by aspartate-semialdehyde dehydrogenase: LFE_2474.
(3) L-Aspartate 4-semialdehyde <=> (2S,4S)-4-Hydroxy-2,3,4,5-tetrahydrodipicolinate. L-Aspartate 4-semialdehyde + Pyruvate <=> (2S,4S)-4-Hydroxy-2,3,4,5-tetrahydrodipicolinate + H2O (R10147, EC 4.3.3.7). Catalysed by 4-hydroxy-tetrahydrodipicolinate synthase: LFE_2110.
(4) (2S,4S)-4-Hydroxy-2,3,4,5-tetrahydrodipicolinate <=> 2,3,4,5-Tetrahydrodipicolinate. 2,3,4,5-Tetrahydrodipicolinate + NAD+ + H2O <=> (2S,4S)-4-Hydroxy-2,3,4,5-tetrahydrodipicolinate + NADH + H+ (R04198, EC 1.17.1.8). Catalysed by 4-hydroxy-tetrahydrodipicolinate reductase: LFE_2109. Alternatively: 2,3,4,5-Tetrahydrodipicolinate + NADP+ + H2O <=> (2S,4S)-4-Hydroxy-2,3,4,5-tetrahydrodipicolinate + NADPH + H+ (R04199, EC 1.17.1.8). Catalysed by 4-hydroxy-tetrahydrodipicolinate reductase: LFE_2109.
(5) 2,3,4,5-Tetrahydrodipicolinate <=> LL-2,6-Diaminoheptanedioate. LL-2,6-Diaminoheptanedioate + 2-Oxoglutarate <=> 2,3,4,5-Tetrahydrodipicolinate + L-Glutamate + H2O (R07613, EC 2.6.1.83). Catalysed by LL-diaminopimelate aminotransferase: LFE_0303.
(6) LL-2,6-Diaminoheptanedioate <=> meso-2,6-Diaminoheptanedioate (R02735, EC 5.1.1.7). Catalysed by diaminopimelate epimerase: LFE_0244.
(7) meso-2,6-Diaminoheptanedioate <=> L-Lysine. meso-2,6-Diaminoheptanedioate <=> L-Lysine + CO2 (R00451, EC 4.1.1.20). Catalysed by diaminopimelate decarboxylase: LFE_2112.

## Reaction sequence 8
(1) GTP <=> Formamidopyrimidine nucleoside triphosphate. GTP + H2O <=> Formamidopyrimidine nucleoside triphosphate (R00428, EC 3.5.4.16). Catalysed by GTP cyclohydrolase IA: LFE_1019.
(2) Formamidopyrimidine nucleoside triphosphate <=> 2,5-Diaminopyrimidine nucleoside triphosphate. Formamidopyrimidine nucleoside triphosphate + H2O <=> 2,5-Diaminopyrimidine nucleoside triphosphate + Formate (R05046, EC 3.5.4.16). Catalysed by GTP cyclohydrolase IA: LFE_1019.
(3) 2,5-Diaminopyrimidine nucleoside triphosphate <=> 2,5-Diamino-6-(5'-triphosphoryl-3',4'-trihydroxy-2'-oxopentyl)-amino-4-oxopyrimidine (R05048, EC 3.5.4.16). Catalysed by GTP cyclohydrolase IA: LFE_1019.
(4) 2,5-Diamino-6-(5'-triphosphoryl-3',4'-trihydroxy-2'-oxopentyl)-amino-4-oxopyrimidine <=> 7,8-Dihydroneopterin 3'-triphosphate. 7,8-Dihydroneopterin 3'-triphosphate + H2O <=> 2,5-Diamino-6-(5'-triphosphoryl-3',4'-trihydroxy-2'-oxopentyl)-amino-4-oxopyrimidine (R04639, EC 3.5.4.16). Catalysed by GTP cyclohydrolase IA: LFE_1019.
(5) 7,8-Dihydroneopterin 3'-triphosphate <=> 6-Carboxy-5,6,7,8-tetrahydropterin. 7,8-Dihydroneopterin 3'-triphosphate + H2O <=> 6-Carboxy-5,6,7,8-tetrahydropterin + Acetaldehyde + Triphosphate (R09959, EC 4.1.2.50). Catalysed by 6-pyruvoyltetrahydropterin/6-carboxytetrahydropterin synthase: LFE_0121.
(6) 6-Carboxy-5,6,7,8-tetrahydropterin <=> 7-Carboxy-7-carbaguanine. 6-Carboxy-5,6,7,8-tetrahydropterin <=> 7-Carboxy-7-carbaguanine + Ammonia (R10002, EC 4.3.99.3). Catalysed by 7-carboxy-7-deazaguanine synthase: LFE_0006.
(7) 7-Carboxy-7-carbaguanine <=> 7-Cyano-7-carbaguanine. 2 ATP + Ammonia + 7-Carboxy-7-carbaguanine <=> 2 AMP + 2 Diphosphate + 7-Cyano-7-carbaguanine (R09978, EC 6.3.4.20). Catalysed by 7-cyano-7-deazaguanine synthase: LFE_0007.
(8) 7-Cyano-7-carbaguanine <=> 7-Aminomethyl-7-carbaguanine. 7-Aminomethyl-7-carbaguanine + 2 NADP+ <=> 7-Cyano-7-carbaguanine + 2 NADPH + 2 H+ (R07605, EC 1.7.1.13). Catalysed by 7-cyano-7-deazaguanine reductase: LFE_1481.

## Reaction sequence 9
(1) D-Fructose 6-phosphate <=> D-Glucosamine 6-phosphate. L-Glutamine + D-Fructose 6-phosphate <=> L-Glutamate + D-Glucosamine 6-phosphate (R00768, EC 2.6.1.16). Catalysed by glutamine---fructose-6-phosphate transaminase (isomerizing): LFE_2225.
(2) D-Glucosamine 6-phosphate <=> alpha-D-Glucosamine 1-phosphate. alpha-D-Glucosamine 1-phosphate <=> D-Glucosamine 6-phosphate (R02060, EC 5.4.2.10). Catalysed by phosphoglucosamine mutase: LFE_0511.
(3) alpha-D-Glucosamine 1-phosphate <=> N-Acetyl-alpha-D-glucosamine 1-phosphate. Acetyl-CoA + alpha-D-Glucosamine 1-phosphate <=> CoA + N-Acetyl-alpha-D-glucosamine 1-phosphate (R05332, EC 2.3.1.157). Catalysed by bifunctional UDP-N-acetylglucosamine pyrophosphorylase / glucosamine-1-phosphate N-acetyltransferase: LFE_1888.
(4) N-Acetyl-alpha-D-glucosamine 1-phosphate <=> UDP-N-acetyl-alpha-D-glucosamine. UTP + N-Acetyl-alpha-D-glucosamine 1-phosphate <=> Diphosphate + UDP-N-acetyl-alpha-D-glucosamine (R00416, EC 2.7.7.23). Catalysed by bifunctional UDP-N-acetylglucosamine pyrophosphorylase / glucosamine-1-phosphate N-acetyltransferase: LFE_1888.
(5) UDP-N-acetyl-alpha-D-glucosamine <=> UDP-N-acetyl-3-(1-carboxyvinyl)-D-glucosamine. Phosphoenolpyruvate + UDP-N-acetyl-alpha-D-glucosamine <=> UDP-N-acetyl-3-(1-carboxyvinyl)-D-glucosamine + Orthophosphate (R00660, EC 2.5.1.7). Catalysed by UDP-N-acetylglucosamine 1-carboxyvinyltransferase: LFE_2031.
(6) UDP-N-acetyl-3-(1-carboxyvinyl)-D-glucosamine <=> UDP-N-acetylmuramate. UDP-N-acetylmuramate + NAD+ <=> UDP-N-acetyl-3-(1-carboxyvinyl)-D-glucosamine + NADH + H+ (R03191, EC 1.3.1.98). Catalysed by UDP-N-acetylmuramate dehydrogenase: LFE_1785. Alternatively: UDP-N-acetylmuramate + NADP+ <=> UDP-N-acetyl-3-(1-carboxyvinyl)-D-glucosamine + NADPH + H+ (R03192, EC 1.3.1.98). Catalysed by UDP-N-acetylmuramate dehydrogenase: LFE_1785.

## Reaction sequence 10
(1) Chorismate <=> Anthranilate. Chorismate + Ammonia <=> Anthranilate + Pyruvate + H2O (R00985, EC 4.1.3.27). Catalysed by anthranilate synthase component I: LFE_0683; anthranilate synthase component II: LFE_0684. Alternatively: Chorismate + L-Glutamine <=> Anthranilate + Pyruvate + L-Glutamate (R00986, EC 4.1.3.27). Catalysed by anthranilate synthase component I: LFE_0683; anthranilate synthase component II: LFE_0684.
(2) Anthranilate <=> N-(5-Phospho-D-ribosyl)anthranilate. N-(5-Phospho-D-ribosyl)anthranilate + Diphosphate <=> Anthranilate + 5-Phospho-alpha-D-ribose 1-diphosphate (R01073, EC 2.4.2.18). Catalysed by anthranilate phosphoribosyltransferase: LFE_0685.
(3) N-(5-Phospho-D-ribosyl)anthranilate <=> 1-(2-Carboxyphenylamino)-1-deoxy-D-ribulose 5-phosphate (R03509, EC 5.3.1.24). Catalysed by phosphoribosylanthranilate isomerase: LFE_0687.
(4) 1-(2-Carboxyphenylamino)-1-deoxy-D-ribulose 5-phosphate <=> Indoleglycerol phosphate. 1-(2-Carboxyphenylamino)-1-deoxy-D-ribulose 5-phosphate <=> Indoleglycerol phosphate + CO2 + H2O (R03508, EC 4.1.1.48). Catalysed by indole-3-glycerol phosphate synthase: LFE_0686.
(5) Indoleglycerol phosphate <=> L-Tryptophan. L-Serine + Indoleglycerol phosphate <=> L-Tryptophan + D-Glyceraldehyde 3-phosphate + H2O (R02722, EC 4.2.1.20). Catalysed by tryptophan synthase alpha chain: LFE_0689; tryptophan synthase beta chain: LFE_0688.

## Reaction sequence 11
(1) L-Aspartate <=> 4-Phospho-L-aspartate. Reaction R00480 (LFE_1125), as in step 1 of reaction sequence 7.
(2) 4-Phospho-L-aspartate <=> L-Aspartate 4-semialdehyde. Reaction R02291 (LFE_2474), as in step 2 of reaction sequence 7.
(3) L-Aspartate 4-semialdehyde <=> L-Homoserine. L-Homoserine + NAD+ <=> L-Aspartate 4-semialdehyde + NADH + H+ (R01773, EC 1.1.1.3). Catalysed by homoserine dehydrogenase: LFE_1122. Alternatively: L-Homoserine + NADP+ <=> L-Aspartate 4-semialdehyde + NADPH + H+ (R01775, EC 1.1.1.3). Catalysed by homoserine dehydrogenase: LFE_1122.
(4) L-Homoserine <=> O-Phospho-L-homoserine. ATP + L-Homoserine <=> ADP + O-Phospho-L-homoserine (R01771, EC 2.7.1.39). Catalysed by homoserine kinase: LFE_0662.
(5) O-Phospho-L-homoserine <=> L-Threonine. O-Phospho-L-homoserine + H2O <=> L-Threonine + Orthophosphate (R01466, EC 4.2.3.1). Catalysed by threonine synthase: LFE_1123, LFE_1739.

## Reaction sequence 12
(1) L-Glutamate <=> N-Acetyl-L-glutamate. Acetyl-CoA + L-Glutamate <=> CoA + N-Acetyl-L-glutamate (R00259, EC 2.3.1.1). Catalysed by glutamate N-acetyltransferase / amino-acid N-acetyltransferase: argJ (LFE_2153); amino-acid N-acetyltransferase: LFE_1662.
(2) N-Acetyl-L-glutamate <=> N-Acetyl-L-glutamate 5-phosphate. ATP + N-Acetyl-L-glutamate <=> ADP + N-Acetyl-L-glutamate 5-phosphate (R02649, EC 2.7.2.8). Catalysed by acetylglutamate kinase: LFE_0317.
(3) N-Acetyl-L-glutamate 5-phosphate <=> N-Acetyl-L-glutamate 5-semialdehyde. N-Acetyl-L-glutamate 5-semialdehyde + Orthophosphate + NADP+ <=> N-Acetyl-L-glutamate 5-phosphate + NADPH + H+ (R03443, EC 1.2.1.38). Catalysed by N-acetyl-gamma-glutamyl-phosphate reductase: LFE_2154.
(4) N-Acetyl-L-glutamate 5-semialdehyde <=> N-Acetylornithine. N-Acetylornithine + 2-Oxoglutarate <=> N-Acetyl-L-glutamate 5-semialdehyde + L-Glutamate (R02283, EC 2.6.1.11). Catalysed by acetylornithine/N-succinyldiaminopimelate aminotransferase: LFE_1610, LFE_2116.
(5) N-Acetylornithine <=> L-Ornithine. N-Acetylornithine + L-Glutamate <=> L-Ornithine + N-Acetyl-L-glutamate (R02282, EC 2.3.1.35). Catalysed by glutamate N-acetyltransferase / amino-acid N-acetyltransferase: argJ.

## Reaction sequence 13
(1) IMP <=> Xanthosine 5'-phosphate. IMP + NAD+ + H2O <=> Xanthosine 5'-phosphate + NADH + H+ (R01130, EC 1.1.1.205). Catalysed by IMP dehydrogenase: LFE_0731.
(2) Xanthosine 5'-phosphate <=> GMP. ATP + Xanthosine 5'-phosphate + Ammonia <=> AMP + Diphosphate + GMP (R01230, EC 6.3.5.2). Catalysed by GMP synthase (glutamine-hydrolysing): LFE_0730, LFE_1050. Alternatively: ATP + Xanthosine 5'-phosphate + L-Glutamine + H2O <=> AMP + Diphosphate + GMP + L-Glutamate (R01231, EC 6.3.5.2). Catalysed by GMP synthase (glutamine-hydrolysing): LFE_0730, LFE_1050.
(3) GMP <=> GDP. ATP + GMP <=> ADP + GDP (R00332, EC 2.7.4.8). Catalysed by guanylate kinase: LFE_0962.

This pathway is Metabolic pathways - Leptospirillum ferrooxidans.
KEGG pathway lfc01100
Class: Pathway map
